Nucleotide metabolism - Sphingomonas donggukensis
KEGG pathway sdon01232
Organism: Sphingomonas donggukensis (Prokaryotes > Bacteria > Alphaproteobacteria > Sphingomonas)
Genes are placed on KEGG's reference pathway by orthology. The organism may not use every step.
Class: Pathway map

## Deoxyribonucleotide biosynthesis, ADP/GDP/CDP/UDP => dATP/dGTP/dCTP/dUTP (module M00053, complete in this genome)
(1) ADP => dADP. dADP + Thioredoxin disulfide + H2O <=> Thioredoxin + ADP (R02017, EC 1.17.4.1). Catalysed by ribonucleoside-diphosphate reductase alpha chain: M9980_13320; ribonucleoside-diphosphate reductase beta chain: M9980_13295.
(2) dADP <=> dATP. ATP + dADP <=> ADP + dATP (R01137, EC 2.7.4.6). Catalysed by nucleoside-diphosphate kinase: ndk (M9980_04570).
(3) New starting compound: GDP => dGDP. dGDP + Thioredoxin disulfide + H2O <=> GDP + Thioredoxin (R02019, EC 1.17.4.1). Catalysed by ribonucleoside-diphosphate reductase alpha chain: M9980_13320; ribonucleoside-diphosphate reductase beta chain: M9980_13295.
(4) dGDP <=> dGTP. ATP + dGDP <=> ADP + dGTP (R01857, EC 2.7.4.6). Catalysed by nucleoside-diphosphate kinase: ndk.
(5) New starting compound: CDP => dCDP. dCDP + Thioredoxin disulfide + H2O <=> Thioredoxin + CDP (R02024, EC 1.17.4.1). Catalysed by ribonucleoside-diphosphate reductase alpha chain: M9980_13320; ribonucleoside-diphosphate reductase beta chain: M9980_13295.
(6) dCDP <=> dCTP. ATP + dCDP <=> ADP + dCTP (R02326, EC 2.7.4.6). Catalysed by nucleoside-diphosphate kinase: ndk.
(7) New starting compound: UDP <=> dUDP. dUDP + Thioredoxin disulfide + H2O <=> Thioredoxin + UDP (R02018, EC 1.17.4.1). Catalysed by ribonucleoside-diphosphate reductase alpha chain: M9980_13320; ribonucleoside-diphosphate reductase beta chain: M9980_13295.
(8) dUDP <=> dUTP. ATP + dUDP <=> ADP + dUTP (R02331, EC 2.7.4.6). Catalysed by nucleoside-diphosphate kinase: ndk.

## Pyrimidine deoxyribonucleotide biosynthesis, UDP => dTTP (module M00938, complete in this genome)
(1) UDP <=> dUDP. Reaction R02018 (M9980_13320, M9980_13295), as in step 7 of module M00053.
(2) dUDP <=> dUTP. Reaction R02331 (ndk), as in step 8 of module M00053.
(3) dUTP => dUMP. dUTP + H2O <=> dUMP + Diphosphate (R02100, EC 3.6.1.23). Catalysed by dUTP diphosphatase: dut (M9980_07485).
(4) dUMP => dTMP. dUMP + 5,10-Methylenetetrahydrofolate <=> Dihydrofolate + dTMP (R02101, EC 2.1.1.45). Catalysed by thymidylate synthase: thyA (M9980_00665).
(5) dTMP => dTDP. ATP + dTMP <=> ADP + dTDP (R02094, EC 2.7.4.9). Catalysed by dTMP kinase: tmk (M9980_05185).
(6) dTDP <=> dTTP. ATP + dTDP <=> ADP + dTTP (R02093, EC 2.7.4.6). Catalysed by nucleoside-diphosphate kinase: ndk.

## Guanine ribonucleotide biosynthesis, IMP => GDP,GTP (module M00050, complete in this genome)
(1) IMP => Xanthosine 5'-phosphate. IMP + NAD+ + H2O <=> Xanthosine 5'-phosphate + NADH + H+ (R01130, EC 1.1.1.205). Catalysed by IMP dehydrogenase: guaB (M9980_04525).
(2) Xanthosine 5'-phosphate => GMP. ATP + Xanthosine 5'-phosphate + Ammonia <=> AMP + Diphosphate + GMP (R01230, EC 6.3.5.2). Catalysed by GMP synthase (glutamine-hydrolysing): guaA (M9980_02690). Alternatively: ATP + Xanthosine 5'-phosphate + L-Glutamine + H2O <=> AMP + Diphosphate + GMP + L-Glutamate (R01231, EC 6.3.5.2). Catalysed by GMP synthase (glutamine-hydrolysing): guaA.
(3) GMP <=> GDP. ATP + GMP <=> ADP + GDP (R00332, EC 2.7.4.8). Catalysed by guanylate kinase: gmk (M9980_09420).
(4) GDP <=> GTP. ATP + GDP <=> ADP + GTP (R00330, EC 2.7.4.6). Catalysed by nucleoside-diphosphate kinase: ndk.

## Pyrimidine ribonucleotide biosynthesis, UMP => UDP/UTP,CDP/CTP (module M00052, complete in this genome)
(1) UMP <=> UDP. ATP + UMP <=> ADP + UDP (R00158, EC 2.7.4.22). Catalysed by uridylate kinase: pyrH (M9980_05105).
(2) UDP <=> UTP. ATP + UDP <=> ADP + UTP (R00156, EC 2.7.4.6). Catalysed by nucleoside-diphosphate kinase: ndk.
(3) UTP => CTP. ATP + UTP + Ammonia <=> ADP + Orthophosphate + CTP (R00571, EC 6.3.4.2). Catalysed by CTP synthase: M9980_04300. Alternatively: ATP + UTP + L-Glutamine + H2O <=> ADP + Orthophosphate + CTP + L-Glutamate (R00573, EC 6.3.4.2). Catalysed by CTP synthase: M9980_04300.
(4) CTP <=> CDP. ATP + CDP <=> ADP + CTP (R00570, EC 2.7.4.6). Catalysed by nucleoside-diphosphate kinase: ndk.

## Adenine ribonucleotide degradation, AMP => Urate (module M00958, complete in this genome)
(1) AMP => IMP. Reaction R00181. No gene is listed for this step.
(2) IMP => Inosine. IMP + H2O <=> Inosine + Orthophosphate (R01126, EC 3.1.3.5). Catalysed by 5'/3'-nucleotidase: surE (M9980_03935).
(3) From the substrate of step 1: AMP => Adenosine. AMP + H2O <=> Adenosine + Orthophosphate (R00183, EC 3.1.3.5). Catalysed by 5'/3'-nucleotidase: surE.
(4) Adenosine => Inosine. Adenosine + H2O <=> Inosine + Ammonia (R01560, EC 3.5.4.4). Catalysed by purine-nucleoside/S-methyl-5'-thioadenosine phosphorylase / adenosine deaminase: pgeF (M9980_12460).
(5) Inosine <=> Hypoxanthine. Inosine + Orthophosphate <=> Hypoxanthine + alpha-D-Ribose 1-phosphate (R01863, EC 2.4.2.1). Catalysed by purine-nucleoside/S-methyl-5'-thioadenosine phosphorylase / adenosine deaminase: pgeF.
(6) Hypoxanthine => Xanthine. Hypoxanthine + NAD+ + H2O <=> Xanthine + NADH + H+ (R01768, EC 1.17.1.4). Catalysed by xanthine dehydrogenase YagR molybdenum-binding subunit: M9980_00085; xanthine dehydrogenase YagS FAD-binding subunit: M9980_00090; xanthine dehydrogenase YagT iron-sulfur-binding subunit: M9980_00095.
(7) Xanthine => Urate. Xanthine + NAD+ + H2O <=> Urate + NADH + H+ (R02103, EC 1.17.1.4). Catalysed by xanthine dehydrogenase YagR molybdenum-binding subunit: M9980_00085; xanthine dehydrogenase YagS FAD-binding subunit: M9980_00090; xanthine dehydrogenase YagT iron-sulfur-binding subunit: M9980_00095.

## Adenine ribonucleotide biosynthesis, IMP => ADP,ATP (module M00049, complete in this genome)
(1) IMP => N6-(1,2-Dicarboxyethyl)-AMP. GTP + IMP + L-Aspartate <=> GDP + Orthophosphate + N6-(1,2-Dicarboxyethyl)-AMP (R01135, EC 6.3.4.4). Catalysed by adenylosuccinate synthase: M9980_00865.
(2) N6-(1,2-Dicarboxyethyl)-AMP => AMP. N6-(1,2-Dicarboxyethyl)-AMP <=> Fumarate + AMP (R01083, EC 4.3.2.2). Catalysed by adenylosuccinate lyase: purB (M9980_10125).
(3) AMP <=> ADP. ATP + AMP <=> 2 ADP (R00127, EC 2.7.4.3). Catalysed by adenylate kinase: M9980_02650.
(4) ADP <=> ATP. ATP + NDP <=> ADP + Nucleoside triphosphate (R00331, EC 2.7.4.6). Catalysed by nucleoside-diphosphate kinase: ndk.

## Guanine ribonucleotide degradation, GMP => Urate (module M00959, complete in this genome)
(1) GMP => Guanosine. GMP + H2O <=> Guanosine + Orthophosphate (R01227, EC 3.1.3.5). Catalysed by 5'/3'-nucleotidase: surE.
(2) Guanosine <=> Guanine. Guanosine + Orthophosphate <=> Guanine + alpha-D-Ribose 1-phosphate (R02147, EC 2.4.2.1). Catalysed by purine-nucleoside/S-methyl-5'-thioadenosine phosphorylase / adenosine deaminase: pgeF.
(3) Guanine => Xanthine. Guanine + H2O <=> Xanthine + Ammonia (R01676, EC 3.5.4.3). Catalysed by guanine deaminase: guaD (M9980_02000).
(4) Xanthine => Urate. Reaction R02103 (M9980_00085, M9980_00090, M9980_00095), as in step 7 of module M00958.

## Further reactions
AMP => Adenine. AMP + H2O <=> Adenine + D-Ribose 5-phosphate (R00182, EC 3.2.2.4). Catalysed by AMP nucleosidase: M9980_03485.
Adenine => Hypoxanthine. Adenine + H2O <=> Hypoxanthine + Ammonia (R01244, EC 3.5.4.2). Catalysed by adenine deaminase: M9980_03590.
dGTP => Deoxyguanosine. dGTP + H2O <=> Deoxyguanosine + Triphosphate (R01856, EC 3.1.5.1). Catalysed by dGTPase: M9980_06875.
dGMP => Deoxyguanosine. dGMP + H2O <=> Deoxyguanosine + Orthophosphate (R01968, EC 3.1.3.5). Catalysed by 5'/3'-nucleotidase: surE.
dGMP <=> dGDP. ATP + dGMP <=> ADP + dGDP (R02090, EC 2.7.4.8). Catalysed by guanylate kinase: gmk.
UMP => Uridine. UMP + H2O <=> Uridine + Orthophosphate (R00963, EC 3.1.3.5). Catalysed by 5'/3'-nucleotidase: surE.
CMP => Cytidine. CMP + H2O <=> Cytidine + Orthophosphate (R00511, EC 3.1.3.5). Catalysed by 5'/3'-nucleotidase: surE.
CMP <=> CDP. ATP + CMP <=> ADP + CDP (R00512, EC 2.7.4.25). Catalysed by CMP/dCMP kinase: cmk (M9980_07195).
Cytidine => Uridine. Cytidine + H2O <=> Uridine + Ammonia (R01878, EC 3.5.4.5). Catalysed by cytidine deaminase: M9980_05460.
dUMP => dUDP. ATP + dUMP <=> ADP + dUDP (R02098, EC 2.7.4.9). Catalysed by dTMP kinase: tmk.
dUMP => Deoxyuridine. dUMP + H2O <=> Deoxyuridine + Orthophosphate (R02102, EC 3.1.3.5). Catalysed by 5'/3'-nucleotidase: surE.
Deoxyuridine => dUMP. ATP + Deoxyuridine <=> ADP + dUMP (R02099, EC 2.7.1.21). Catalysed by thymidine kinase: M9980_14250.
dCMP => Deoxycytidine. dCMP + H2O <=> Deoxycytidine + Orthophosphate (R01664, EC 3.1.3.5). Catalysed by 5'/3'-nucleotidase: surE.
dCMP <=> dCDP. ATP + dCMP <=> ADP + dCDP (R01665, EC 2.7.4.25). Catalysed by CMP/dCMP kinase: cmk.
Deoxycytidine => Deoxyuridine. Deoxycytidine + H2O <=> Deoxyuridine + Ammonia (R02485, EC 3.5.4.5). Catalysed by cytidine deaminase: M9980_05460.
dCTP => dUTP. dCTP + H2O <=> dUTP + Ammonia (R02325, EC 3.5.4.13). Catalysed by dCTP deaminase: dcd (M9980_05470).
dTMP => Thymidine. dTMP + H2O <=> Thymidine + Orthophosphate (R01569, EC 3.1.3.5). Catalysed by 5'/3'-nucleotidase: surE.
Thymidine => dTMP. ATP + Thymidine <=> ADP + dTMP (R01567, EC 2.7.1.21). Catalysed by thymidine kinase: M9980_14250.
dTTP => dTMP. dTTP + H2O <=> dTMP + Diphosphate (R11323, EC 3.6.1.9, 3.6.1.-). Catalysed by nucleoside triphosphate diphosphatase: mazG (M9980_05215); nucleoside triphosphate pyrophosphatase: M9980_07865, M9980_12090.
Adenosine <=> Adenine. Adenosine + Orthophosphate <=> Adenine + alpha-D-Ribose 1-phosphate (R01561, EC 2.4.2.1). Catalysed by purine-nucleoside/S-methyl-5'-thioadenosine phosphorylase / adenosine deaminase: pgeF.
Xanthosine 5'-phosphate => Xanthosine. Xanthosine 5'-phosphate + H2O <=> Xanthosine + Orthophosphate (R02719, EC 3.1.3.5). Catalysed by 5'/3'-nucleotidase: surE.
ATP => AMP. ATP + H2O <=> AMP + Diphosphate (R00087, EC 3.6.1.9). Catalysed by nucleoside triphosphate diphosphatase: mazG.
GTP => GMP. GTP + H2O <=> GMP + Diphosphate (R00426, EC 3.6.1.9). Catalysed by nucleoside triphosphate diphosphatase: mazG.
UTP => UMP. UTP + H2O <=> UMP + Diphosphate (R00662, EC 3.6.1.9, 3.6.1.-). Catalysed by nucleoside triphosphate diphosphatase: mazG; nucleoside triphosphate pyrophosphatase: M9980_07865, M9980_12090.
CTP => CMP. CTP + H2O <=> CMP + Diphosphate (R00515, EC 3.6.1.9, 3.6.1.-). Catalysed by nucleoside triphosphate diphosphatase: mazG; nucleoside triphosphate pyrophosphatase: M9980_07865, M9980_12090.
XTP => Xanthosine 5'-phosphate. XTP + H2O <=> Xanthosine 5'-phosphate + Diphosphate (R02720, EC 3.6.1.66). Catalysed by XTP/dITP diphosphohydrolase: rdgB (M9980_08780).
dIDP <=> dITP. ATP + dIDP <=> ADP + dITP (R03530, EC 2.7.4.6). Catalysed by nucleoside-diphosphate kinase: ndk.
dITP => 2'-Deoxyinosine 5'-phosphate. dITP + H2O <=> 2'-Deoxyinosine 5'-phosphate + Diphosphate (R03531, EC 3.6.1.66). Catalysed by XTP/dITP diphosphohydrolase: rdgB.
2'-Deoxyinosine 5'-phosphate => Deoxyinosine. 2'-Deoxyinosine 5'-phosphate + H2O <=> Deoxyinosine + Orthophosphate (R12958, EC 3.1.3.5). Catalysed by 5'/3'-nucleotidase: surE.
IDP <=> ITP. ATP + IDP <=> ADP + ITP (R00722, EC 2.7.4.6). Catalysed by nucleoside-diphosphate kinase: ndk.
dAMP <=> dADP. ATP + dAMP <=> ADP + dADP (R01547, EC 2.7.4.3). Catalysed by adenylate kinase: M9980_02650.
dAMP => Deoxyadenosine. dAMP + H2O <=> Deoxyadenosine + Orthophosphate (R02088, EC 3.1.3.5). Catalysed by 5'/3'-nucleotidase: surE.

## Modules complete in this genome
Adenine ribonucleotide biosynthesis, IMP => ADP,ATP (M00049)
Guanine ribonucleotide biosynthesis, IMP => GDP,GTP (M00050)
Pyrimidine ribonucleotide biosynthesis, UMP => UDP/UTP,CDP/CTP (M00052)
Deoxyribonucleotide biosynthesis, ADP/GDP/CDP/UDP => dATP/dGTP/dCTP/dUTP (M00053)
Pyrimidine deoxyribonucleotide biosynthesis, UDP => dTTP (M00938)
Guanine ribonucleotide degradation, GMP => Urate (M00959)
Adenine ribonucleotide degradation, AMP => Urate (M00958)
